One subsystem of Path2Models BMID000000142216, a genome-scale metabolic model of Streptomyces davawensis JCM 4913: 1 reaction and 1 gene.
The model assigns no subsystems; reactions are grouped by the KEGG pathway of their KEGG reaction, so a group may be only a fragment of its pathway. Arrows are two-way because the pipeline did not curate directions.

1. delta2-isopentenyl-diphosphate:tRNA isopentenyltransferase, EC 2.5.1.75, 2.5.1.8
   Dimethylallyl diphosphate + polynucleotide <-> diphosphate(3-) + tRNA containing 6-isopentenyladenosine  (intracellular)
   Genes: BN159_2657

Subsystem: Zeatin biosynthesis